AGORA2 Cellulomonas massiliensis JC225: Beta-alanine metabolism
Organism: Cellulomonas massiliensis JC225
4 reactions and 3 genes.

- 4-Aminobutanal + H2O + NAD+ -> 4-Aminobutanoate + 2 H+ + NADH in the cytosol. Aminobutyraldehyde Dehydrogenase (EC 1.2.1.-, 1.2.1.19, 1.2.1.3), encoded by HGCM_RS03495 or HGCM_RS17580. Rhea 19108; KEGG R02549; MetaNetX MNXR95191.
- 4-Aminobutanal + H2O + NADP+ <-> 4-Aminobutanoate + 2 H+ + NADPH in the cytosol. 4-Aminobutyraldehyde:nad[c]+ oxidoreductase (EC 1.2.1.3), encoded by HGCM_RS03495 or HGCM_RS17580. MetaNetX MNXR14923.
- L-aspartate + H+ -> beta-alanine + CO2 in the cytosol. Aspartate 1-Decarboxylase (EC 4.1.1.11, 4.1.1.15), encoded by HGCM_RS06035. Rhea 19500; KEGG R00489; MetaNetX MNXR96077.
- beta-Aminopropion aldehyde + H2O + NAD+ -> beta-alanine + 2 H+ + NADH in the cytosol. Beta-Aminopropion Aldehyde:NAD+ Oxidoreductase, encoded by HGCM_RS03495 or HGCM_RS17580. MetaNetX MNXR95891.